One subsystem of Gut microbiome atlas model msp_0431, a genome-scale metabolic model of [Eubacterium] sp. CAG:274 (metagenomic species pangenome msp_0431): 7 reactions.
The model file names no subsystems; reactions are grouped by the subsystem or pathway that their identifiers have in BiGG, VMH, KEGG or MetaCyc, so a group may be only a fragment of its pathway.

reaction | equation | compartment | EC | gene rule | PMID
ATP:D-glucose 6-phosphotransferase | ATP + D-Glucose -> ADP + D-glucose-6-phosphate | cytosol | 2.7.1.1, 2.7.1.2 | - | -
1D-myo-Inositol 3-phosphate phosphahydrolase | H2O + Inositol 3-phosphate -> Phosphate + H+ + L-Inositol | cytosol | 3.1.3.25 | - | -
ATP:streptomycin 6-phosphotransferase | ATP + Streptomycin -> ADP + Streptomycin 6-phosphate | cytosol | 2.7.1.72 | - | -
dTTP:alpha-D-glucose-1-phosphate thymidylyltransferase | Glucose-1-phosphate + TTP <-> PPi + dTDPglucose | cytosol | 2.7.7.24, 2.7.7.33 | - | -
dTDPglucose 4,6-hydro-lyase | dTDPglucose -> H2O + dTDP-4-oxo-6-deoxy-D-glucose | cytosol | 4.2.1.46 | - | -
dTDP-4-dehydro-6-deoxy-D-glucose 3,5-epimerase | dTDP-4-oxo-6-deoxy-D-glucose <-> dTDP-4-oxo-L-rhamnose | cytosol | 5.1.3.13 | - | -
dTDP-6-deoxy-L-mannose:NADP+ 4-oxidoreductase | NADPH + H+ + dTDP-4-oxo-L-rhamnose -> NADP + dTDP-rhamnose | cytosol | 1.1.1.133 | - | -

Subsystem: Streptomycin biosynthesis